oleandomycin activation/inactivation in an organism or community that the file does not name
Subsystem of TRUNC_070 (petemeng/metagenomics-best-practices), a genome-scale metabolic model of an organism or community that the file does not name. It holds 3 reactions and 4 genes.

- H2O + ATP => H+ + ADP + Phosphate in the cytosol. ATP phosphohydrolase (protein-secreting) (EC 7.1.2.2), encoded by TRUNC_070__k141_33473_16 or TRUNC_070__k141_21507_134.
- H2O [cytosol] + ATP [cytosol] + Puromycin [cytosol] => H+ [cytosol] + ADP [cytosol] + Phosphate [cytosol] + Puromycin [extracellular space]. xenobiotic-transporting ATPase (EC 7.6.2.2), encoded by TRUNC_070__k141_11329_4 or TRUNC_070__k141_2431_36.
- H2O [cytosol] + ATP [cytosol] + Clavulanate [cytosol] => H+ [cytosol] + ADP [cytosol] + Phosphate [cytosol] + Clavulanate [extracellular space]. Clavulanate-exporting ATPase (EC 7.6.2.2), encoded by TRUNC_070__k141_11329_4 or TRUNC_070__k141_2431_36.

Genes: TRUNC_070__k141_33473_16, TRUNC_070__k141_21507_134, TRUNC_070__k141_11329_4, TRUNC_070__k141_2431_36